Path2Models BMID000000142836: Tetracycline biosynthesis
Organism: Clostridium botulinum (strain H04402 065 / Type A5)
1 reaction and 4 genes.
The model assigns no subsystems; reactions are grouped by the KEGG pathway of their KEGG reaction, so a group may be only a fragment of its pathway. Arrows are two-way because the pipeline did not curate directions.

1. Acetyl-CoA:carbon-dioxide ligase (ADP-forming), EC 6.4.1.2
   H(+) + malonyl-CoA(5-) + ADP + phosphate <=> acetyl-CoA(4-) + ATP + bicarbonate  (intracellular)
   Genes: H04402_03693 or H04402_03694 or H04402_03695 or H04402_03697

Genes: H04402_03693, H04402_03694, H04402_03695, H04402_03697